gluconeogenesis III in an organism or community that the file does not name
Subsystem of output_orthofinder_from_UTI89 (PaulineGHG/aucomana), a genome-scale metabolic model of an organism or community that the file does not name. It holds 9 reactions and 18 genes.

- 2-phospho-D-glycerate <-> H2O + phosphoenolpyruvate in the cytosol. enolase, encoded by ECIAI1_2887.
- β-D-fructose 1,6-bisphosphate <-> glycerone phosphate + D-glyceraldehyde 3-phosphate in the cytosol. hypothetical protein, encoded by (ECIAI1_2170) or (ECIAI1_2171) or (ECIAI1_3045).
- D-glyceraldehyde 3-phosphate <-> glycerone phosphate in the cytosol. triosephosphate isomerase, encoded by ECIAI1_4124.
- D-glyceraldehyde 3-phosphate + phosphate + NAD+ <-> H+ + 3-phospho-D-glyceroyl phosphate + NADH in the cytosol. glyceraldehyde-3-phosphate dehydrogenase A, encoded by (ECIAI1_1843) or (ECIAI1_1411).
- 3-phospho-D-glycerate + ATP <-> 3-phospho-D-glyceroyl phosphate + ADP in the cytosol. phosphoglycerate kinase, encoded by ECIAI1_3046.
- β-D-fructose 1,6-bisphosphate + H2O -> phosphate + β-D-fructofuranose 6-phosphate in the cytosol. fructose-1,6-bisphosphatase, encoded by (ECIAI1_4464) or (ECIAI1_4130).
- D-glucopyranose 6-phosphate <-> β-D-fructofuranose 6-phosphate in the cytosol. glucose-6-phosphate isomerase, encoded by ECIAI1_4250.
- (S)-malate + NAD+ <-> oxaloacetate + NADH + H+ in the cytosol. hypothetical oxidoreductase YbiC, encoded by (ECIAI1_0839) or (ECIAI1_2294) or (ECIAI1_1483) or (ECIAI1_3378) or (ECIAI1_3742).
- 2-phospho-D-glycerate <-> 3-phospho-D-glycerate in the cytosol. phosphoglycerate mutase 1, encoded by (ECIAI1_0723) or (ECIAI1_4620).

Genes: ECIAI1_2887, ECIAI1_2170, ECIAI1_2171, ECIAI1_3045, ECIAI1_4464, ECIAI1_4130, ECIAI1_1843, ECIAI1_1411, ECIAI1_0839, ECIAI1_2294, ECIAI1_1483, ECIAI1_3378, ECIAI1_3742, ECIAI1_4250, ECIAI1_3046, ECIAI1_0723, ECIAI1_4620, ECIAI1_4124